Lreu_ca_gp (Lactobacillus_reuteri_MM41A_GEM): Alternate Carbon Metabolism
Organism: Limosilactobacillus reuteri
65 reactions and 49 genes.
The model file names no subsystems; reactions are grouped by the subsystem or pathway that their identifiers have in BiGG, VMH, KEGG or MetaCyc, so a group may be only a fragment of its pathway.

1. 2hh24dd hydratase
   H2O + 2-Hydroxyhepta-2-4-dienedioate → 2,4-Dihydroxyhept-2-enedioate  (cytosol)
   Genes: G_MBLCLPDI_00170

2. 2,4-dihydroxyhept-2-ene-1,7-dioic acid aldolase, EC 4.1.2.52
   2,4-Dihydroxyhept-2-enedioate → Pyruvate + Succinic semialdehyde  (cytosol)
   Genes: G_MBLCLPDI_00172

3. Acetyl-CoA:acetoacetyl-CoA transferase, EC 2.8.3.8
   Acetoacetate + Acetyl-CoA → Acetoacetyl-CoA + Acetate  (cytosol)

4. Adenosine hydrolase, EC 3.2.2.8
   Adenosine + H2O → Adenine + D-Ribose  (cytosol)
   Genes: G_MBLCLPDI_00108

5. Ribokinase, EC 2.7.1.15
   ATP + D-Ribose → ADP + H+ + Alpha-D-Ribose 5-phosphate  (cytosol)
   Genes: G_MBLCLPDI_00445

6. Phosphopentomutase, EC 5.4.2, 5.4.2.2, 5.4.2.7
   Alpha-D-Ribose 1-phosphate ⇌ Alpha-D-Ribose 5-phosphate  (cytosol)
   Genes: G_MBLCLPDI_00118

7. Ribose 5-phosphate phosphatase
   H2O + Alpha-D-Ribose 5-phosphate → Phosphate + D-Ribose  (cytosol)
   Genes: G_MBLCLPDI_00595 or G_MBLCLPDI_01058

8. N-acetyl-D-mannosamine kinase, EC 2.7.1.60
   N-Acetyl-D-mannosamine + ATP → N-Acetyl-D-mannosamine 6-phosphate + ADP + H+  (cytosol)
   Genes: G_MBLCLPDI_00400

9. N-acetylmannosamine 6-phosphate epimerase, EC 5.1.3.9
   N-Acetyl-D-mannosamine 6-phosphate ⇌ N-Acetyl-D-glucosamine 6-phosphate  (cytosol)

10. N-acetylglucosamine-6-phosphate deacetylase, EC 3.5.1.25
   N-Acetyl-D-glucosamine 6-phosphate + H2O → Acetate + D-Glucosamine 6-phosphate  (cytosol)
   Genes: G_MBLCLPDI_02097

11. Glucosamine-6-phosphate deaminase, EC 3.5.99.6
   D-Glucosamine 6-phosphate + H2O → D-Fructose 6-phosphate + Ammonium  (cytosol)
   Genes: G_MBLCLPDI_01155

12. D-fructose 6-phosphate phosphatase
   D-Fructose 6-phosphate + H2O → D-Fructose + Phosphate  (cytosol)
   Genes: G_MBLCLPDI_00595 or G_MBLCLPDI_01058

13. Hexokinase (D-fructose:ATP), EC 2.7.1.4
   ATP + D-Fructose → ADP + D-Fructose 6-phosphate + H+  (cytosol)
   Genes: G_MBLCLPDI_00995

14. Mannitol-1-phosphate 5-dehydrogenase, EC 1.1.1.17
   D-Mannitol 1-phosphate + NAD+ ⇌ D-Fructose 6-phosphate + H+ + NADH  (cytosol)

15. Mannose-6-phosphate isomerase, EC 5.3.1.8
   D-Mannose 6-phosphate ⇌ D-Fructose 6-phosphate  (cytosol)
   Genes: G_MBLCLPDI_01733

16. L-fucose isomerase, EC 5.3.1.3
   D Arabinose ⇌ D-Ribulose  (cytosol)
   Genes: G_MBLCLPDI_00575

17. L-arabinose isomerase, EC 5.3.1.4
   L-Arabinose ⇌ L-Ribulose  (cytosol)
   Genes: G_MBLCLPDI_00532

18. L-ribulokinase (L-ribulose), EC 2.7.1.16
   ATP + L-Ribulose → ADP + H+ + L-Ribulose 5-phosphate  (cytosol)
   Genes: G_MBLCLPDI_00530

19. L-ribulose-phosphate 4-epimerase, EC 5.1.3.4
   L-Ribulose 5-phosphate ⇌ D-Xylulose 5-phosphate  (cytosol)
   Genes: G_MBLCLPDI_00531

20. Arginine deiminase, EC 3.5.3.6
   L-Arginine + H2O → L-Citrulline + Ammonium  (cytosol)
   Genes: G_MBLCLPDI_00494

21. 6-phospho-beta-glucosidase
   H2O + 6pgg c → D-Glucose 6-phosphate + D-Glucose  (cytosol)

22. Phosphoglucomutase, EC 5.4.2.5
   D-Glucose 1-phosphate ⇌ D-Glucose 6-phosphate  (cytosol)
   Genes: G_MBLCLPDI_00450 or G_MBLCLPDI_01808

23. Cytidine hydrolase, EC 3.2.2.8
   Cytidine + H2O → Cytosine + D-Ribose  (cytosol)
   Genes: G_MBLCLPDI_00108 or G_MBLCLPDI_00963 or G_MBLCLPDI_01814

24. Deoxyribokinase, EC 2.7.1.15
   ATP + Deoxyribose → 2-Deoxy-D-ribose 5-phosphate + ADP + H+  (cytosol)
   Genes: G_MBLCLPDI_00445

25. Deoxyribose-phosphate aldolase, EC 4.1.2.4
   2-Deoxy-D-ribose 5-phosphate → Acetaldehyde + Glyceraldehyde 3-phosphate  (cytosol)
   Genes: G_MBLCLPDI_00117

26. Phosphopentomutase 2 (deoxyribose), EC 5.4.2.7
   2-Deoxy-D-ribose 1-phosphate ⇌ 2-Deoxy-D-ribose 5-phosphate  (cytosol)
   Genes: G_MBLCLPDI_00118

27. Fatty acid oxidation (Butanoyl-CoA )
   Butanoyl-CoA + FAD + H2O + NAD+ → Acetoacetyl-CoA + FADH2 + H+ + NADH  (cytosol)

28. Beta-fructofuranosidase, EC 3.2.1.26
   H2O + Sucrose 6-phosphate → D-Fructose + D-Glucose 6-phosphate  (cytosol)
   Genes: G_MBLCLPDI_01855

29. Aldose-1-epimerase, EC 5.1.3.3
   Beta D-Galactose → D-Galactose  (periplasm)
   Genes: G_MBLCLPDI_01664

30. A-galactosidase (melibiose), EC 3.2.1.22
   H2O + Melibiose → D-Galactose + D-Glucose  (cytosol)
   Genes: G_MBLCLPDI_00997 or G_MBLCLPDI_01142 or G_MBLCLPDI_01769

31. Galactokinase, EC 2.7.1.6
   ATP + D-Galactose ⇌ ADP + Alpha-D-Galactose 1-phosphate + H+  (cytosol)
   Genes: G_MBLCLPDI_01933

32. Gluconokinase, EC 2.7.1.12
   ATP + D-Gluconate → 6-Phospho-D-gluconate + ADP + H+  (cytosol)
   Genes: G_MBLCLPDI_00948

33. Glucuronate isomerase (D-glucuronate), EC 5.3.1.12
   D-Glucuronate ⇌ D-Fructuronate  (cytosol)

34. 3-hydroxyadipyl-CoA dehydrogenase (NAD+), EC 1.1.1.35
   (3S)-3-Hydroxyadipyl-CoA + NAD+ ⇌ H+ + NADH + 3-Oxoadipyl-CoA  (cytosol)

35. Ketoinositol reductase
   Myo-Inositol + NADP+ ⇌ H+ + NADPH + 2-Inosose  (cytosol)

36. B-galactosidase, EC 3.2.1.23
   H2O + Lactose → D-Galactose + D-Glucose  (cytosol)
   Genes: G_MBLCLPDI_00315 or G_MBLCLPDI_01212

37. 2-oxopent-4-enoate hydratase, EC 4.2.1.80
   H2O + 2-Oxopent-4-enoate → 4-Hydroxy-2-oxopentanoate  (cytosol)
   Genes: G_MBLCLPDI_00277

38. Phenylacetate-CoA ligase, EC 6.2.1.30
   ATP + CoA + Phenylacetic acid → AMP + Phenylacetyl-CoA + Diphosphate  (cytosol)

39. Phosphoglycolate phosphatase, EC 3.1.3.18
   2-Phosphoglycolate + H2O → Glycolate + Phosphate  (cytosol)
   Genes: G_MBLCLPDI_01808

40. Phosphomannomutase, EC 5.4.2.8
   D-Mannose 1-phosphate ⇌ D-Mannose 6-phosphate  (cytosol)
   Genes: G_MBLCLPDI_00411

41. Mannose 6-phosphate phosphatase
   H2O + D-Mannose 6-phosphate → D-Mannose + Phosphate  (cytosol)
   Genes: G_MBLCLPDI_00595 or G_MBLCLPDI_00614 or G_MBLCLPDI_01058

42. Pyruvate synthase
   2-Oxobutanoate + CoA + Ferredoxin (oxidized form 4:2) ⇌ CO2 + H+ + Propanoyl-CoA + Ferredoxin (reduced form 4:2)  (cytosol)

43. Phosphate acetyltransferase, EC 2.3.1.8
   Phosphate + Propanoyl-CoA → CoA + Propanoyl phosphate  (cytosol)
   Genes: G_MBLCLPDI_00439

44. Propionate kinase, EC 2.7.2.15
   ADP + Propanoyl phosphate ⇌ ATP + Propionate (n-C3:0)  (cytosol)
   Genes: G_MBLCLPDI_00611 or G_MBLCLPDI_01889

45. Propanediol dehydratase, EC 4.2.1.28
   (S)-Propane-1,2-diol → H2O + Propanal  (cytosol)
   Genes: G_MBLCLPDI_01901 and G_MBLCLPDI_01902 and G_MBLCLPDI_01903

46. Sucrose hydrolyzing enzyme, EC 3.2.1.48
   H2O + Sucrose → D-Fructose + D-Glucose  (cytosol)
   Genes: G_MBLCLPDI_00088 or G_MBLCLPDI_01855

47. Trehalose-6-phosphate hydrolase, EC 3.2.1.93
   H2O + Alpha,alpha'-Trehalose 6-phosphate → D-Glucose 6-phosphate + D-Glucose  (cytosol)
   Genes: G_MBLCLPDI_00088

48. UDPglucose 4-epimerase, EC 5.1.3.2
   UDPglucose ⇌ UDPgalactose  (cytosol)
   Genes: G_MBLCLPDI_00368

49. Uridine hydrolase, EC 3.2.2.3
   H2O + Uridine → D-Ribose + Uracil  (cytosol)
   Genes: G_MBLCLPDI_00108 or G_MBLCLPDI_00963 or G_MBLCLPDI_01814

50. Xylose isomerase, EC 5.3.1.5
   D-Xylose ⇌ D-Xylulose  (cytosol)

51. Xylulokinase, EC 2.7.1.17
   ATP + D-Xylulose → ADP + H+ + D-Xylulose 5-phosphate  (cytosol)
   Genes: G_MBLCLPDI_00465

52. Amylomaltase (maltohexaose), EC 2.4.1.25
   Maltose + Maltohexaose → D-Glucose + Maltoheptaose  (cytosol)

53. Maltodextrin glucosidase (maltoheptaose), EC 3.2.1.20
   H2O + Maltoheptaose → D-Glucose + Maltohexaose  (cytosol)
   Genes: G_MBLCLPDI_00088 or G_MBLCLPDI_01142 or G_MBLCLPDI_01769

54. Maltodextrin glucosidase (maltohexaose), EC 3.2.1.20
   H2O + Maltohexaose → D-Glucose + Maltopentaose  (cytosol)
   Genes: G_MBLCLPDI_00088 or G_MBLCLPDI_01142 or G_MBLCLPDI_01769

55. Maltodextrin glucosidase (maltopentaose), EC 3.2.1.74
   H2O + Maltopentaose → D-Glucose + Maltotetraose  (cytosol)
   Genes: G_MBLCLPDI_00088 or G_MBLCLPDI_01142 or G_MBLCLPDI_01769

56. Maltodextrin glucosidase (maltotetraose)
   H2O + Maltotetraose → D-Glucose + Maltotriose  (cytosol)
   Genes: G_MBLCLPDI_00088 or G_MBLCLPDI_01142 or G_MBLCLPDI_01769

57. Maltodextrin glucosidase (maltotriose), EC 3.2.1.20
   H2O + Maltotriose → D-Glucose + Maltose  (cytosol)
   Genes: G_MBLCLPDI_00088 or G_MBLCLPDI_01142 or G_MBLCLPDI_01769

58. Maltodextrin phosphorylase (maltopentaose), EC 2.4.1.1
   Maltopentaose + Phosphate ⇌ D-Glucose 1-phosphate + Maltotetraose  (cytosol)

59. Maltodextrin phosphorylase (maltohexaose), EC 2.4.1.1
   Maltohexaose + Phosphate ⇌ D-Glucose 1-phosphate + Maltopentaose  (cytosol)

60. Formyl-CoA Transferase, EC 2.8.3.16
   Formyl-CoA + Oxalate ⇌ Formate + Oxalyl-CoA  (cytosol)
   Genes: G_MBLCLPDI_00545 or G_MBLCLPDI_00547

61. Oxalyl-CoA decarboxylase, EC 4.1.1.8
   H+ + Oxalyl-CoA → CO2 + Formyl-CoA  (cytosol)
   Genes: G_MBLCLPDI_00544

62. Glycerol-3-phosphate dehydrogenase (NADP), EC 1.1.1.94
   Glycerol 3-phosphate + NADP+ ⇌ Dihydroxyacetone phosphate + H+ + NADPH  (cytosol)
   Genes: G_MBLCLPDI_00402

63. Glycerol-3-phosphatase, EC 3.1.3.21
   Glycerol 3-phosphate + H2O → Glycerol + Phosphate  (cytosol)
   Genes: G_MBLCLPDI_00595 or G_MBLCLPDI_01058

64. Glycerol dehydrogenase, EC 1.1.1.6
   Glycerol + NAD+ → Dihydroxyacetone + H+ + NADH  (cytosol)
   Genes: G_MBLCLPDI_02000

65. Glycerol kinase, EC 2.7.1.30
   ATP + Glycerol → ADP + Glycerol 3-phosphate + H+  (cytosol)
   Genes: G_MBLCLPDI_01192